Cardiolipin Biosynthesis CL(18:2(9Z,12Z)/18:3(9Z,12Z,15Z)/18:3(9Z,12Z,15Z)/20:3(5Z,8Z,11Z)) (SMP0085335, PW086353)

Organism: Caenorhabditis elegans
Category: Metabolic

Summary
Cardiolipin (CL) is an important component of the inner mitochondrial membrane where it constitutes about 20% of the total lipid composition. It is essential for the optimal function of numerous enzymes that are involved in mitochondrial energy metabolism (Wikipedia). Cardiolipin biosynthesis occurs mainly in the mitochondria, but there also exists an alternative synthesis route for CDP-diacylglycerol that takes place in the endoplasmic reticulum. This second route may supplement this pathway. All membrane-localized enzymes are coloured dark green in the image. First, dihydroxyacetone phosphate (or glycerone phosphate) from glycolysis is used by the cytosolic enzyme glycerol-3-phosphate dehydrogenase [NAD(+)] to synthesize sn-glycerol 3-phosphate. Second, the mitochondrial outer membrane enzyme glycerol-3-phosphate acyltransferase esterifies an acyl-group to the sn-1 position of sn-glycerol 3-phosphate to form 1-acyl-sn-glycerol 3-phosphate (lysophosphatidic acid or LPA). Third, the enzyme 1-acyl-sn-glycerol-3-phosphate acyltransferase converts LPA into phosphatidic acid (PA or 1,2-diacyl-sn-glycerol 3-phosphate) by esterifying an acyl-group to the sn-2 position of the glycerol backbone. PA is then transferred to the inner mitochondrial membrane to continue cardiolipin synthesis. Fourth, magnesium-dependent phosphatidate cytidylyltransferase catalyzes the conversion of PA into CDP-diacylglycerol. Fifth, CDP-diacylglycerol--glycerol-3-phosphate 3-phosphatidyltransferase synthesizes phosphatidylglycerophosphate (PGP). Sixth, phosphatidylglycerophosphatase and protein-tyrosine phosphatase dephosphorylates PGP to form phosphatidylglycerol (PG). Last, cardiolipin synthase catalyzes the synthesis of cardiolipin by transferring a phosphatidyl group from a second CDP-diacylglycerol to PG.

Reactions and transport
1. NADH + Dihydroxyacetone phosphate + Hydrogen Ion => NAD + Glycerol 3-phosphate; enzyme: Glycerol-3-phosphate dehydrogenase [NAD(+)], cytoplasmic (gpdh-2)
2. Linoleoyl-CoA + Glycerol 3-phosphate => Coenzyme A + LPA(18:2(9Z,12Z)/0:0); enzyme: Probable glycerol-3-phosphate acyltransferase, mitochondrial (acl-6)
3. alpha-Linolenoyl-CoA + LPA(18:2(9Z,12Z)/0:0) => Coenzyme A + PA(18:2(9Z,12Z)/18:3(9Z,12Z,15Z)); enzyme: Putative 1-acyl-sn-glycerol-3-phosphate acyltransferase acl-1 (acl-1)
4. Transport: PA(18:2(9Z,12Z)/18:3(9Z,12Z,15Z)) [Mitochondrial Outer Membrane] => PA(18:2(9Z,12Z)/18:3(9Z,12Z,15Z)) [Mitochondrial Inner Membrane]
5. PA(18:2(9Z,12Z)/18:3(9Z,12Z,15Z)) + Cytidine triphosphate => CDP-DG(18:2(9Z,12Z)/18:3(9Z,12Z,15Z)) + Pyrophosphate; enzyme: Phosphatidate cytidylyltransferase (cdgs-1); EC 2.7.7.41
6. CDP-DG(18:2(9Z,12Z)/18:3(9Z,12Z,15Z)) + Glycerol 3-phosphate => Cytidine monophosphate + PGP(18:2(9Z,12Z)/18:3(9Z,12Z,15Z)); enzyme: CDP-diacylglycerol--glycerol-3-phosphate 3-phosphatidyltransferase (pgs-1); EC 2.7.8.5
7. Water + PGP(18:2(9Z,12Z)/18:3(9Z,12Z,15Z)) => PG(18:2(9Z,12Z)/18:3(9Z,12Z,15Z)) + Phosphate; enzyme: Uncharacterized protein (F13D11.3)
8. CDP-DG(18:3(9Z,12Z,15Z)/20:3(5Z,8Z,11Z)) + PG(18:2(9Z,12Z)/18:3(9Z,12Z,15Z)) => Cytidine monophosphate + CL(18:2(9Z,12Z)/18:3(9Z,12Z,15Z)/18:3(9Z,12Z,15Z)/20:3(5Z,8Z,11Z)); enzyme: Probable cardiolipin synthase (CMP-forming) (crls-1)

Linked pathways
Glycolysis via Dihydroxyacetone phosphate

Proteins
Probable glycerol-3-phosphate dehydrogenase 2 (gpdh-2, P34517); Probable cardiolipin synthase (CMP-forming) (crls-1, O01916); Uncharacterized protein (F13D11.3, Q19388); CDP-diacylglycerol--glycerol-3-phosphate 3-phosphatidyltransferase (pgs-1, Q9BL79); Phosphatidate cytidylyltransferase (cdgs-1, P53439); Putative 1-acyl-sn-glycerol-3-phosphate acyltransferase acl-1 (acl-1, Q93841); Probable glycerol-3-phosphate acyltransferase, mitochondrial (acl-6, Q22949)

Metabolites
CDP-DG(18:2(9Z,12Z)/18:3(9Z,12Z,15Z)); CDP-DG(18:3(9Z,12Z,15Z)/20:3(5Z,8Z,11Z)); CL(18:2(9Z,12Z)/18:3(9Z,12Z,15Z)/18:3(9Z,12Z,15Z)/20:3(5Z,8Z,11Z)); Coenzyme A; Cytidine monophosphate; Cytidine triphosphate; Dihydroxyacetone phosphate; Glycerol 3-phosphate; Hydrogen Ion; LPA(18:2(9Z,12Z)/0:0); Linoleoyl-CoA; NAD; NADH; PA(18:2(9Z,12Z)/18:3(9Z,12Z,15Z)); PG(18:2(9Z,12Z)/18:3(9Z,12Z,15Z)); PGP(18:2(9Z,12Z)/18:3(9Z,12Z,15Z)); Phosphate; Pyrophosphate; Water; alpha-Linolenoyl-CoA

References
PMID 22409430, PMID 28978773, PMID 26121959